272947.5 (emmamglass/PATHGENN): Pyrimidine metabolism
Organism: Rickettsia prowazekii str. Madrid E
23 reactions and 19 genes.
The model file names no subsystems; reactions are grouped by the subsystem or pathway that their identifiers have in BiGG, VMH, KEGG or MetaCyc, so a group may be only a fragment of its pathway.
The model names genes by KEGG entries, such as rpr:RP055. These are probably homologs, not this organism's own genes.

1. CARBPSYN-RXN, EC 6.3.5.5
   H2CO3 + H2O + 2 ATP + L-Glutamine => Carbamoylphosphate + 2 ADP + Phosphate + L-Glutamate + 2 H+  (cytosol)
   Genes: haxi:HAALTHF_04080n

2. ATP:UDP phosphotransferase, EC 2.7.4.6
   ATP + UDP <=> ADP + UTP  (cytosol)
   Genes: rpr:RP055

3. CTP synthase, EC 6.3.4.2
   L-Glutamine + UTP + H2O + ATP => L-Glutamate + CTP + ADP + Phosphate + 2 H+  (cytosol)
   Genes: rpr:RP378 or hhm:BN341_18130

4. ATP:CDP phosphotransferase, EC 2.7.4.6
   ATP + CDP <=> ADP + CTP  (cytosol)
   Genes: rpr:RP055

5. CTP aminohydrolase, EC 3.5.4.13
   H2O + CTP + H+ <=> NH3 + UTP  (cytosol)
   Genes: rpr:RP069

6. Utp:Ammonia Ligase (Adp-Forming), EC 6.3.4.2
   ATP + NH3 + UTP => ADP + Phosphate + CTP + 2 H+  (cytosol)
   Genes: rpr:RP378 or hhm:BN341_18130

7. Atp:2'-Deoxy-5-Hydroxymethylcytidine-5'-Diphosphate Phosphotransferase, EC 2.7.4.6
   2'-Deoxy-5-hydroxymethylcytidine-5'-diphosphate + ATP <=> 2'-Deoxy-5-hydroxymethylcytidine-5'-triphosphate + ADP  (cytosol)
   Genes: rpr:RP055

8. Cytidylate Kinase, EC 2.7.4.14, 2.7.4.25
   ATP + CMP + H+ <=> ADP + CDP  (cytosol)
   Genes: rpr:RP522

9. 2'-Deoxycytidine diphosphate:oxidized-thioredoxin 2'-oxidoreductase, EC 1.17.4.1
   CDP + trdrd <=> dCDP + H2O + trdox  (cytosol)
   Genes: rpr:RP513 or rpr:RP512

10. Dcdp Phosphotransferase, EC 2.7.4.6
   ATP + dCDP <=> dCTP + ADP  (cytosol)
   Genes: rpr:RP055

11. Dctp Deaminase, EC 3.5.4.13
   H2O + H+ + dCTP <=> NH3 + dUTP  (cytosol)
   Genes: rpr:RP069

12. Dutp Pyrophosphatase, EC 3.6.1.19, 3.6.1.23
   dUTP + H2O => PPi + 2 H+ + dUMP  (cytosol)
   Genes: cst:CLOST_0588 or rpr:RP399

13. 5,10-Methylenetetrahydrofolate,Nadph:Dump C-Methyltransferase, EC 2.1.1.148
   dUMP + FADH2 + 5-10-Methylenetetrahydrofolate <=> FAD + Tetrahydrofolate + dTMP  (cytosol)
   Genes: rpr:RP301

14. Thymidylate Kinase, EC 2.7.4.12, 2.7.4.13, 2.7.4.9
   ATP + H+ + dTMP <=> ADP + dTDP  (cytosol)
   Genes: rpr:RP684

15. Dtdp Phosphotransferase, EC 2.7.4.6
   dTDP + ATP <=> TTP + ADP  (cytosol)
   Genes: rpr:RP055

16. ATP:dUMP phosphotransferase, EC 2.7.4.4, 2.7.4.9
   ATP + H+ + dUMP <=> ADP + dUDP  (cytosol)
   Genes: rpr:RP684

17. 2'-Deoxyuridine 5'-diphosphate:oxidized-thioredoxin, EC 1.17.4.1
   UDP + trdrd <=> dUDP + H2O + trdox  (cytosol)
   Genes: rpr:RP513 or rpr:RP512

18. Dudp Phosphotransferase, EC 2.7.4.6
   ATP + dUDP <=> ADP + dUTP  (cytosol)
   Genes: rpr:RP055

19. Thioredoxin Reductase (Nadph), EC 1.6.4.5, 1.8.1.9
   trdox + NADPH + H+ <=> trdrd + NADP  (cytosol)
   Genes: rpr:RP514 or sali:L593_11230 or msal:DSM43276_02439 or rpr:RP445 or ipo:Ilyop_2474

20. Cytidylate Kinase, EC 2.7.4.14, 2.7.4.25
   dCMP + ATP + H+ <=> ADP + dCDP  (cytosol)
   Genes: rpr:RP522

21. Ump Kinase, EC 2.7.4.14, 2.7.4.22, 2.7.4.4
   ATP + H+ + UMP <=> ADP + UDP  (cytosol)
   Genes: rpr:RP522 or rpr:RP155

22. 5,6-Dihydrouracil:NAD+ oxidoreductase, EC 1.3.1.1
   Hydrouracil + NAD <=> Uracil + NADH + H+  (cytosol)
   Genes: cpor:BED41_04860

23. 5,6-Dihydrothymine:NAD+ oxidoreductase, EC 1.3.1.1
   Dihydrothymine + NAD <=> Thymine + NADH + H+  (cytosol)
   Genes: cpor:BED41_04860